One subsystem of iPfal19, curated P. falciparum 3D7 (maureencarey/paradigm), a genome-scale metabolic model of Plasmodium falciparum 3D7: 2 reactions and 1 gene.
The model file names no subsystems; reactions are grouped by the subsystem or pathway that their identifiers have in BiGG, VMH, KEGG or MetaCyc, so a group may be only a fragment of its pathway.

1. acp_exp
   => Apoprotein  (cytosol)
   Genes: ACP
   MetaNetX MNXR104401

Boundary reactions, cytosol, leaves the system: L-Citrulline.

Subsystem: Intracellular source/sink